SRR9220159.asm1 (Gibbons-Lab/2021_microbiome_course_data): Lysine biosynthesis
Organism: an organism or community that the file does not name
7 reactions and 5 genes.
The model file names no subsystems; reactions are grouped by the subsystem or pathway that their identifiers have in BiGG, VMH, KEGG or MetaCyc, so a group may be only a fragment of its pathway.

1. Dihydrodipicolinate reductase (NADH) reversible (DHDPRx_r), EC 1.3.1.26
   2,3-Dihydrodipicolinate + H+ + NADH → NAD+ + 2,3,4,5-Tetrahydrodipicolinate  (cytosol)
   Genes: k141_253_97

2. L-2,3,4,5-tetrahydrodipicolinate N2-acetyltransferase (THPAT), EC 2.3.1.-, 2.3.1.89
   Acetyl-CoA + H2O + 2,3,4,5-Tetrahydrodipicolinate ⇌ CoA + N-Acetyl-L-2-amino-6-oxopimelate  (cytosol)
   Genes: k141_60_146

3. E N-acetyl-L,L-diaminopimelate aminotransferase (ADAPAT), EC 2.6.1.-
   L-Glutamate + N-Acetyl-L-2-amino-6-oxopimelate ⇌ 2-Oxoglutarate + N6-Acetyl-LL-2,6-diaminoheptanedioate  (cytosol)
   Genes: k141_24_68

4. AACT
   Acetyl-CoA + 2-Oxoglutarate + H2O + 2 H+ ⇌ CoA + 2 Hydroxybutane 1 2 4 tricarboxylate C7H7O7  (cytosol)
   Genes: k141_253_141

5. HCITI
   2 Hydroxybutane 1 2 4 tricarboxylate C7H7O7 ⇌ Homoisocitrate C7H7O7  (cytosol)

6. HICITD
   Homoisocitrate C7H7O7 + NAD+ ⇌ 2 Oxoadipate + CO2 + 3 H+ + NADH  (cytosol)
   Genes: k141_253_141

7. N-acetyl-L,L-diaminopimelate deacetylase (DAPDA), EC 3.5.1.47
   H2O + N6-Acetyl-LL-2,6-diaminoheptanedioate ⇌ LL-2,6-Diaminoheptanedioate + Acetate  (cytosol)
   Genes: k141_169_9

Genes: k141_253_141, k141_24_68, k141_169_9, k141_253_97, k141_60_146